# Biosynthesis of secondary metabolites - Porifericola rhodea (part 3 of 3)
KEGG pathway prho01110
Organism: Porifericola rhodea (Prokaryotes > Bacteria > Bacteroidota > Porifericola)
The steps and any description are KEGG's general ones. This genome's genes are matched to them by orthology.

Further reactions
* sn-Glycerol 3-phosphate <=> Glycerone phosphate. sn-Glycerol 3-phosphate + NAD+ <=> Glycerone phosphate + NADH + H+ (R00842, EC 1.1.1.94). Catalysed by glycerol-3-phosphate dehydrogenase (NAD(P)+): PZB74_05280.
* sn-Glycerol 3-phosphate <=> Glycerone phosphate. sn-Glycerol 3-phosphate + NADP+ <=> Glycerone phosphate + NADPH + H+ (R00844, EC 1.1.1.94). Catalysed by glycerol-3-phosphate dehydrogenase (NAD(P)+): PZB74_05280.
* sn-Glycerol 3-phosphate <=> Glycerone phosphate. sn-Glycerol 3-phosphate + FAD <=> Glycerone phosphate + FADH2 (R00848, EC 1.1.5.3). Catalysed by glycerol-3-phosphate dehydrogenase: PZB74_01720.
* sn-Glycerol 3-phosphate <=> 1-Acyl-sn-glycerol 3-phosphate. Acyl phosphate + sn-Glycerol 3-phosphate <=> 1-Acyl-sn-glycerol 3-phosphate + Orthophosphate (R12241, EC 2.3.1.275). Catalysed by acyl phosphate:glycerol-3-phosphate acyltransferase: plsY (PZB74_07390).
* D-Ribulose 5-phosphate <=> D-Xylulose 5-phosphate (R01529, EC 5.1.3.1). Catalysed by ribulose-phosphate 3-epimerase: PZB74_00445, rpe (PZB74_21985).
* 2-Polyprenyl-6-methoxy-1,4-benzoquinone <=> 2-Polyprenyl-3-methyl-6-methoxy-1,4-benzoquinone. 2-Polyprenyl-6-methoxy-1,4-benzoquinone + S-Adenosyl-L-methionine <=> 2-Polyprenyl-3-methyl-6-methoxy-1,4-benzoquinone + S-Adenosyl-L-homocysteine (R08774). Catalysed by demethylmenaquinone methyltransferase / 2-methoxy-6-polyprenyl-1,4-benzoquinol methylase: ubiE.
* D-Fructose 6-phosphate <=> D-Fructose 1,6-bisphosphate. ATP + D-Fructose 6-phosphate <=> ADP + D-Fructose 1,6-bisphosphate (R00756, EC 2.7.1.11). Catalysed by 6-phosphofructokinase 1: pfkA (PZB74_21205); 6-phosphofructokinase 2: PZB74_09415.
* D-Fructose 1,6-bisphosphate <=> Glycerone phosphate + D-Glyceraldehyde 3-phosphate (R01068, EC 4.1.2.13). Catalysed by fructose-bisphosphate aldolase, class II: fbaA (PZB74_05365); fructose-bisphosphate aldolase, class I: PZB74_06915.
* D-Glyceraldehyde 3-phosphate <=> Glycerone phosphate (R01015, EC 5.3.1.1). Catalysed by triosephosphate isomerase (TIM): tpiA (PZB74_07375).
* D-Glyceraldehyde 3-phosphate <=> 3-Phospho-D-glyceroyl phosphate. D-Glyceraldehyde 3-phosphate + Orthophosphate + NAD+ <=> 3-Phospho-D-glyceroyl phosphate + NADH + H+ (R01061, EC 1.2.1.12). Catalysed by glyceraldehyde 3-phosphate dehydrogenase (phosphorylating): gap (PZB74_09550).
* D-Glyceraldehyde 3-phosphate + D-Fructose 6-phosphate <=> D-Erythrose 4-phosphate + D-Xylulose 5-phosphate. D-Fructose 6-phosphate + D-Glyceraldehyde 3-phosphate <=> D-Erythrose 4-phosphate + D-Xylulose 5-phosphate (R01067, EC 2.2.1.1). Catalysed by transketolase: tkt (PZB74_19175).
* D-Glyceraldehyde 3-phosphate + Sedoheptulose 7-phosphate <=> D-Xylulose 5-phosphate + D-Ribose 5-phosphate. Sedoheptulose 7-phosphate + D-Glyceraldehyde 3-phosphate <=> D-Ribose 5-phosphate + D-Xylulose 5-phosphate (R01641, EC 2.2.1.1). Catalysed by transketolase: tkt.
* D-Ribose 5-phosphate <=> 5-Phospho-alpha-D-ribose 1-diphosphate. ATP + D-Ribose 5-phosphate <=> AMP + 5-Phospho-alpha-D-ribose 1-diphosphate (R01049, EC 2.7.6.1). Catalysed by ribose-phosphate pyrophosphokinase: PZB74_20185.
* D-Ribose 5-phosphate <=> D-Ribulose 5-phosphate (R01056, EC 5.3.1.6). Catalysed by ribose 5-phosphate isomerase B: rpiB (PZB74_08230), PZB74_19995.
* D-Glyceraldehyde 3-phosphate + Sedoheptulose 7-phosphate <=> D-Erythrose 4-phosphate + D-Fructose 6-phosphate. Sedoheptulose 7-phosphate + D-Glyceraldehyde 3-phosphate <=> D-Erythrose 4-phosphate + D-Fructose 6-phosphate (R08575, EC 2.2.1.2). Catalysed by transaldolase: fsa (PZB74_16715).
* D-Fructose 6-phosphate <=> D-Fructose 1,6-bisphosphate. D-Fructose 1,6-bisphosphate + H2O <=> D-Fructose 6-phosphate + Orthophosphate (R00762, EC 3.1.3.11). Catalysed by fructose-1,6-bisphosphatase I: fbp (PZB74_13525); fructose-1,6-bisphosphatase III: PZB74_15645.
* 2-Oxoadipate <=> Glutaryl-CoA. 2-Oxoadipate + CoA + NAD+ <=> Glutaryl-CoA + CO2 + NADH + H+ (R01933, EC 1.2.1.-). Catalysed by dihydrolipoyl dehydrogenase: lpdA; 2-oxoglutarate dehydrogenase E2 component (dihydrolipoamide succinyltransferase): odhB, PZB74_18485.
* Indole <=> L-Tryptophan. L-Serine + Indole <=> L-Tryptophan + H2O (R00674, EC 4.2.1.20). Catalysed by tryptophan synthase alpha chain: trpA; tryptophan synthase beta chain: trpB; tryptophan synthase beta chain: PZB74_02990.
* Shikimate <=> 3-Dehydroshikimate. Shikimate + PQQ <=> 3-Dehydroshikimate + PQQH2 (R02415, EC 1.1.5.8). Catalysed by quinate dehydrogenase (quinone): PZB74_00680.
* L-Arginine <=> L-Citrulline. L-Arginine + H2O <=> L-Citrulline + Ammonia (R00552, EC 3.5.3.6). Catalysed by arginine deiminase: PZB74_11605.
* L-Arginine <=> Agmatine. L-Arginine <=> Agmatine + CO2 (R00566, EC 4.1.1.19). Catalysed by arginine decarboxylase: PZB74_07860.
* Agmatine <=> N1-[(S)-3-amino-3-carboxypropyl]agmatine. N1-[(S)-3-amino-3-carboxypropyl]agmatine + NADP+ + H2O <=> Agmatine + L-Aspartate 4-semialdehyde + NADPH + H+ (R13291, EC 1.5.1.55). Catalysed by carboxyaminopropylagmatine dehydrogenase: PZB74_12210.
* N1-[(S)-3-amino-3-carboxypropyl]agmatine <=> N1-(3-Aminopropyl)agmatine. N1-[(S)-3-amino-3-carboxypropyl]agmatine <=> N1-(3-Aminopropyl)agmatine + CO2 (R13284, EC 4.1.1.127). Catalysed by carboxyaminopropylagmatine decarboxylase: nspC (PZB74_12215).
* Propanoyl-CoA <=> (S)-Methylmalonyl-CoA. ATP + Propanoyl-CoA + HCO3- <=> ADP + Orthophosphate + (S)-Methylmalonyl-CoA (R01859, EC 6.4.1.3). Catalysed by propionyl-CoA carboxylase beta subunit: PZB74_01245; acetyl-CoA/propionyl-CoA/long-chain acyl-CoA carboxylase, biotin carboxylase, biotin carboxyl carrier protein: PZB74_16375.
* Prephenate <=> 3-(4-Hydroxyphenyl)pyruvate. Prephenate + NAD+ <=> 3-(4-Hydroxyphenyl)pyruvate + CO2 + NADH + H+ (R01728, EC 1.3.1.12). Catalysed by prephenate dehydrogenase: PZB74_10865.
* Isocitrate <=> Oxalosuccinate. Isocitrate + NADP+ <=> Oxalosuccinate + NADPH + H+ (R01899, EC 1.1.1.42). Catalysed by isocitrate dehydrogenase: PZB74_02840, icd (PZB74_10370).
* Oxalosuccinate <=> 2-Oxoglutarate. Oxalosuccinate <=> 2-Oxoglutarate + CO2 (R00268, EC 1.1.1.42). Catalysed by isocitrate dehydrogenase: PZB74_02840, icd.
* (S)-Malate <=> Fumarate. (S)-Malate <=> Fumarate + H2O (R01082, EC 4.2.1.2). Catalysed by fumarate hydratase, class II: fumC (PZB74_08835).
* D-Glucose 1-phosphate <=> alpha-D-Glucose 6-phosphate (R00959, EC 5.4.2.2). Catalysed by phosphoglucomutase: PZB74_10270.
* alpha-D-Glucose 6-phosphate <=> beta-D-Glucose 6-phosphate (R02739, EC 5.3.1.9). Catalysed by glucose-6-phosphate isomerase: pgi (PZB74_08670).
* beta-D-Glucose 6-phosphate <=> D-Glucono-1,5-lactone 6-phosphate. beta-D-Glucose 6-phosphate + NADP+ <=> D-Glucono-1,5-lactone 6-phosphate + NADPH + H+ (R02736, EC 1.1.1.363, 1.1.1.49). Catalysed by glucose-6-phosphate 1-dehydrogenase: zwf (PZB74_19985).
* D-Glucono-1,5-lactone 6-phosphate <=> 6-Phospho-D-gluconate. D-Glucono-1,5-lactone 6-phosphate + H2O <=> 6-Phospho-D-gluconate (R02035, EC 3.1.1.31). Catalysed by 6-phosphogluconolactonase: PZB74_22035.
* 6-Phospho-D-gluconate <=> D-Ribulose 5-phosphate. 6-Phospho-D-gluconate + NADP+ <=> D-Ribulose 5-phosphate + CO2 + NADPH + H+ (R01528, EC 1.1.1.44). Catalysed by 6-phosphogluconate dehydrogenase: gndA (PZB74_19990).
* 6-Phospho-D-gluconate <=> D-Ribulose 5-phosphate. 6-Phospho-D-gluconate + NAD+ <=> D-Ribulose 5-phosphate + CO2 + NADH + H+ (R10221, EC 1.1.1.343). Catalysed by 6-phosphogluconate dehydrogenase: gndA.
* beta-D-Glucose 6-phosphate <=> D-Glucono-1,5-lactone 6-phosphate. beta-D-Glucose 6-phosphate + NAD+ <=> D-Glucono-1,5-lactone 6-phosphate + NADH + H+ (R10907, EC 1.1.1.363). Catalysed by glucose-6-phosphate 1-dehydrogenase: zwf.
* alpha-D-Glucose 6-phosphate <=> beta-D-Fructose 6-phosphate (R02740, EC 5.3.1.9). Catalysed by glucose-6-phosphate isomerase: pgi.
* alpha-D-Glucose 6-phosphate <=> D-Fructose 6-phosphate (R13199, EC 5.3.1.9). Catalysed by glucose-6-phosphate isomerase: pgi.
* D-Glucose 1-phosphate <=> D-Glucose 6-phosphate (R08639, EC 5.4.2.2). Catalysed by phosphoglucomutase: PZB74_10270.
* D-Glucose 6-phosphate <=> D-Glucose. ATP + D-Glucose <=> ADP + D-Glucose 6-phosphate (R00299, EC 2.7.1.2). Catalysed by glucokinase: PZB74_05540.
* D-Glucono-1,5-lactone <=> D-Gluconic acid. D-Glucono-1,5-lactone + H2O <=> D-Gluconic acid (R01519, EC 3.1.1.17). Catalysed by gluconolactonase: PZB74_05560.
* D-Gluconic acid <=> 6-Phospho-D-gluconate. ATP + D-Gluconic acid <=> ADP + 6-Phospho-D-gluconate (R01737, EC 2.7.1.12). Catalysed by gluconokinase: PZB74_03060.
* D-Glucose 6-phosphate <=> D-Fructose 6-phosphate (R00771, EC 5.3.1.9). Catalysed by glucose-6-phosphate isomerase: pgi.
* 1D-myo-Inositol 3-phosphate <=> myo-Inositol. 1D-myo-Inositol 3-phosphate + H2O <=> myo-Inositol + Orthophosphate (R01187, EC 3.1.3.25). Catalysed by myo-inositol-1(or 4)-monophosphatase: PZB74_06440.
* myo-Inositol <=> 2,4,6/3,5-Pentahydroxycyclohexanone. myo-Inositol + NAD+ <=> 2,4,6/3,5-Pentahydroxycyclohexanone + NADH + H+ (R01183, EC 1.1.1.18). Catalysed by myo-inositol 2-dehydrogenase / D-chiro-inositol 1-dehydrogenase: PZB74_16320.
* Starch <=> D-Glucose 1-phosphate. Starch + Orthophosphate <=> Amylose + D-Glucose 1-phosphate (R02111, EC 2.4.1.1). Catalysed by glycogen phosphorylase: glgP (PZB74_22080); 4-alpha-glucanotransferase: malQ (PZB74_17520).
* Starch <=> Maltose + Dextrin. Starch <=> Dextrin + Maltose (R02112, EC 3.2.1.1). Catalysed by alpha-amylase: PZB74_17345; maltose alpha-D-glucosyltransferase / alpha-amylase: treS (PZB74_17545).
* Maltodextrin <=> Maltose. Maltodextrin + H2O <=> Maltose (R11262, EC 3.2.1.1). Catalysed by alpha-amylase: PZB74_17345; maltose alpha-D-glucosyltransferase / alpha-amylase: treS.
* alpha,alpha-Trehalose <=> D-Glucose. alpha,alpha-Trehalose + H2O <=> 2 D-Glucose (R00010, EC 3.2.1.28). Catalysed by alpha,alpha-trehalase: treF (PZB74_19550).
* L-Homoserine <=> O-Succinyl-L-homoserine. Succinyl-CoA + L-Homoserine <=> CoA + O-Succinyl-L-homoserine (R01777, EC 2.3.1.46). Catalysed by homoserine O-acetyltransferase/O-succinyltransferase: metX (PZB74_14320).
* Succinate <=> Succinyl-CoA. ATP + Succinate + CoA <=> ADP + Orthophosphate + Succinyl-CoA (R00405, EC 6.2.1.5). Catalysed by succinyl-CoA synthetase alpha subunit: sucD (PZB74_06335); succinyl-CoA synthetase beta subunit: sucC (PZB74_15920).
* Succinate <=> Fumarate. Quinone + Succinate <=> Hydroquinone + Fumarate (R02164, EC 1.3.5.1). Catalysed by succinate dehydrogenase flavoprotein subunit: PZB74_19500; succinate dehydrogenase iron-sulfur subunit: PZB74_19495; succinate dehydrogenase cytochrome b subunit: PZB74_19505.
* L-Threonine <=> Glycine. L-Threonine <=> Glycine + Acetaldehyde (R00751, EC 4.1.2.48). Catalysed by threonine aldolase: PZB74_20140.
* L-Threonine <=> 2-Oxobutanoate. L-Threonine <=> 2-Oxobutanoate + Ammonia (R00996, EC 4.3.1.19). Catalysed by threonine dehydratase: PZB74_09175, ilvA.
* (3R,2'S)-Myxol 2'-alpha-L-fucoside <=> (3S,2'S)-4-Ketomyxol 2'-alpha-L-fucoside. (3R,2'S)-Myxol 2'-alpha-L-fucoside + 2 Reduced acceptor + 2 Oxygen <=> (3S,2'S)-4-Ketomyxol 2'-alpha-L-fucoside + 2 Acceptor + 3 H2O (R07557, EC 1.14.99.64). Catalysed by beta-carotene/zeaxanthin 4-ketolase: PZB74_16595.
* Links Echinenone and 3'-Hydroxyechinenone. Echinenone + 2 Reduced ferredoxin + H+ + Oxygen <=> 3'-Hydroxyechinenone + 2 Oxidized ferredoxin + H2O (R07561, EC 1.14.15.24). Catalysed by beta-carotene 3-hydroxylase: PZB74_16625.
* Links 3'-Hydroxyechinenone and Phoenicoxanthin. 3'-Hydroxyechinenone + 2 Reduced acceptor + 2 Oxygen <=> Phoenicoxanthin + 2 Acceptor + 3 H2O (R07566, EC 1.14.99.64). Catalysed by beta-carotene/zeaxanthin 4-ketolase: PZB74_16595.
* Links 3'-Hydroxyechinenone and Adonixanthin. 3'-Hydroxyechinenone + 2 Reduced ferredoxin + H+ + Oxygen <=> Adonixanthin + 2 Oxidized ferredoxin + H2O (R07569, EC 1.14.15.24). Catalysed by beta-carotene 3-hydroxylase: PZB74_16625.
* Adonixanthin <=> Astaxanthin. Adonixanthin + 2 Reduced acceptor + 2 Oxygen <=> Astaxanthin + 2 Acceptor + 3 H2O (R07573, EC 1.14.99.64). Catalysed by beta-carotene/zeaxanthin 4-ketolase: PZB74_16595.
* Echinenone <=> 3-Hydroxyechinenone. Echinenone + 2 Reduced ferredoxin + H+ + Oxygen <=> 3-Hydroxyechinenone + 2 Oxidized ferredoxin + H2O (R07562, EC 1.14.15.24). Catalysed by beta-carotene 3-hydroxylase: PZB74_16625.
* 3-Hydroxyechinenone <=> Phoenicoxanthin. 3-Hydroxyechinenone + 2 Reduced acceptor + 2 Oxygen <=> Phoenicoxanthin + 2 Acceptor + 3 H2O (R07567, EC 1.14.99.63). Catalysed by beta-carotene/zeaxanthin 4-ketolase: PZB74_16595.
* 3-Hydroxyechinenone <=> Adonixanthin. 3-Hydroxyechinenone + 2 Reduced ferredoxin + H+ + Oxygen <=> Adonixanthin + 2 Oxidized ferredoxin + H2O (R07570, EC 1.14.15.24). Catalysed by beta-carotene 3-hydroxylase: PZB74_16625.
* Zeaxanthin <=> Adonixanthin. Zeaxanthin + 2 Reduced acceptor + 2 Oxygen <=> Adonixanthin + 2 Acceptor + 3 H2O (R07571, EC 1.14.99.64). Catalysed by beta-carotene/zeaxanthin 4-ketolase: PZB74_16595.
* Links beta-Cryptoxanthin and 3'-Hydroxyechinenone. beta-Cryptoxanthin + 2 Reduced acceptor + 2 Oxygen <=> 3'-Hydroxyechinenone + 2 Acceptor + 3 H2O (R07564, EC 1.14.99.63). Catalysed by beta-carotene/zeaxanthin 4-ketolase: PZB74_16595.
* beta-Cryptoxanthin <=> 3-Hydroxyechinenone. beta-Cryptoxanthin + 2 Reduced acceptor + 2 Oxygen <=> 3-Hydroxyechinenone + 2 Acceptor + 3 H2O (R07565, EC 1.14.99.64). Catalysed by beta-carotene/zeaxanthin 4-ketolase: PZB74_16595.
* Penicillin <=> 6-Aminopenicillanate. Penicillin + H2O <=> Carboxylate + 6-Aminopenicillanate (R02170, EC 3.5.1.11). Catalysed by penicillin G amidase: PZB74_18350.
* Penicillin <=> Penicilloic acid. Penicillin + H2O <=> Penicilloic acid (R06363, EC 3.5.2.6). Catalysed by beta-lactamase class A: bla (PZB74_01980), PZB74_06285, PZB74_18805.
* Fe-coproporphyrin III <=> Coproporphyrin III. Fe-coproporphyrin III + 2 H+ <=> Coproporphyrin III + Fe2+ (R11329, EC 4.99.1.9). Catalysed by protoporphyrin/coproporphyrin ferrochelatase: hemH.
* Aminofructose 6-phosphate <=> Iminoerythrose 4-phosphate. Aminofructose 6-phosphate + D-Ribose 5-phosphate <=> Iminoerythrose 4-phosphate + Sedoheptulose 7-phosphate (R06590, EC 2.2.1.1). Catalysed by transketolase: tkt.
* Cadaverine <=> 5-Aminopentanal. Cadaverine + H2O + Oxygen <=> 5-Aminopentanal + Ammonia + Hydrogen peroxide (R06740, EC 1.4.3.21). Catalysed by primary-amine oxidase: PZB74_09380.
* AMP <=> ADP. ATP + AMP <=> 2 ADP (R00127, EC 2.7.4.3). Catalysed by adenylate kinase: PZB74_12750.
* IMP <=> 1-(5'-Phosphoribosyl)-5-formamido-4-imidazolecarboxamide. IMP + H2O <=> 1-(5'-Phosphoribosyl)-5-formamido-4-imidazolecarboxamide (R01127, EC 3.5.4.10). Catalysed by phosphoribosylaminoimidazolecarboxamide formyltransferase / IMP cyclohydrolase: purH (PZB74_09185).
* IMP <=> Xanthosine 5'-phosphate. IMP + NAD+ + H2O <=> Xanthosine 5'-phosphate + NADH + H+ (R01130, EC 1.1.1.205). Catalysed by IMP dehydrogenase: guaB (PZB74_04585).
* Xanthosine 5'-phosphate <=> Xanthine. Xanthosine 5'-phosphate + Diphosphate <=> Xanthine + 5-Phospho-alpha-D-ribose 1-diphosphate (R02142, EC 2.4.2.8). Catalysed by hypoxanthine phosphoribosyltransferase: hpt (PZB74_12755).
* Xanthosine 5'-phosphate <=> Xanthosine. Xanthosine 5'-phosphate + H2O <=> Xanthosine + Orthophosphate (R02719, EC 3.1.3.5). Catalysed by 5'/3'-nucleotidase: surE (PZB74_17795).
* L-Asparagine <=> L-Aspartate. L-Asparagine + H2O <=> L-Aspartate + Ammonia (R00485, EC 3.5.1.1). Catalysed by L-asparaginase: PZB74_09670; L-asparaginase / beta-aspartyl-peptidase: PZB74_07620.
* Sulfate <=> Adenylyl sulfate. ATP + Sulfate <=> Diphosphate + Adenylyl sulfate (R00529, EC 2.7.7.4). Catalysed by sulfate adenylyltransferase subunit 1: cysN (PZB74_07245); sulfate adenylyltransferase subunit 2: cysD (PZB74_07240).
* L-Asparagine <=> L-Aspartate. ATP + L-Aspartate + L-Glutamine + H2O <=> AMP + Diphosphate + L-Asparagine + L-Glutamate (R00578, EC 6.3.5.4). Catalysed by asparagine synthase (glutamine-hydrolysing): asnB (PZB74_10825), asnB (PZB74_15065).
* N-Acetylornithine <=> L-Ornithine. N-Acetylornithine + H2O <=> Acetate + L-Ornithine (R00669, EC 3.5.1.16). Catalysed by acetylornithine deacetylase: PZB74_17405.
* Ethanol <=> Acetaldehyde. Ethanol + NADP+ <=> Acetaldehyde + NADPH + H+ (R00746, EC 1.1.1.2). Catalysed by alcohol dehydrogenase (NADP+): PZB74_03935.
* Ethanol <=> Acetaldehyde. Ethanol + NAD+ <=> Acetaldehyde + NADH + H+ (R00754, EC 1.1.1.1). Catalysed by alcohol dehydrogenase: PZB74_17005.
* 5-Phosphoribosylamine <=> 5-Phospho-alpha-D-ribose 1-diphosphate. 5-Phosphoribosylamine + Diphosphate + L-Glutamate <=> L-Glutamine + 5-Phospho-alpha-D-ribose 1-diphosphate + H2O (R01072, EC 2.4.2.14). Catalysed by amidophosphoribosyltransferase: PZB74_10020.
* L-Leucine <=> 4-Methyl-2-oxopentanoate. L-Leucine + H2O + NAD+ <=> 4-Methyl-2-oxopentanoate + Ammonia + NADH + H+ (R01088, EC 1.4.1.9). Catalysed by leucine dehydrogenase: PZB74_08735.
* L-Leucine <=> 4-Methyl-2-oxopentanoate. L-Leucine + 2-Oxoglutarate <=> 4-Methyl-2-oxopentanoate + L-Glutamate (R01090, EC 2.6.1.42). Catalysed by branched-chain amino acid aminotransferase: PZB74_13810, PZB74_17675.
* Butanoyl-CoA <=> Crotonoyl-CoA. Butanoyl-CoA + FAD <=> FADH2 + Crotonoyl-CoA (R01175, EC 1.3.8.7). Catalysed by acyl-CoA dehydrogenase: PZB74_16370.
* alpha-D-Glucose <=> beta-D-Glucose (R01602, EC 5.1.3.3). Catalysed by aldose 1-epimerase: PZB74_09490.
* beta-D-Glucose <=> beta-D-Glucose 6-phosphate. ATP + beta-D-Glucose <=> ADP + beta-D-Glucose 6-phosphate (R01600, EC 2.7.1.2). Catalysed by glucokinase: PZB74_05540.
* alpha-D-Glucose <=> alpha-D-Glucose 6-phosphate. ATP + alpha-D-Glucose <=> ADP + alpha-D-Glucose 6-phosphate (R01786, EC 2.7.1.2). Catalysed by glucokinase: PZB74_05540.
* N-Acetylornithine <=> N-Acetyl-L-glutamate 5-semialdehyde. N-Acetylornithine + 2-Oxoglutarate <=> N-Acetyl-L-glutamate 5-semialdehyde + L-Glutamate (R02283, EC 2.6.1.11). Catalysed by acetylornithine/N-succinyldiaminopimelate aminotransferase: PZB74_00080.
* Prunasin <=> Mandelonitrile. Prunasin + H2O <=> Mandelonitrile + D-Glucose (R02558, EC 3.2.1.21). Catalysed by beta-glucosidase: PZB74_16885.
* Prunasin <=> Amygdalin. Prunasin + D-Glucose <=> Amygdalin + H2O (R02985, EC 3.2.1.21). Catalysed by beta-glucosidase: PZB74_16885.
* (S)-3-Hydroxybutanoyl-CoA <=> Crotonoyl-CoA. (S)-3-Hydroxybutanoyl-CoA <=> Crotonoyl-CoA + H2O (R03026, EC 4.2.1.150). Catalysed by short-chain-enoyl-CoA hydratase: PZB74_02835.
* (S)-2-Methylbutanoyl-CoA <=> 2-Methylbut-2-enoyl-CoA. (S)-2-Methylbutanoyl-CoA + Acceptor <=> 2-Methylbut-2-enoyl-CoA + Reduced acceptor (R03172, EC 1.3.8.7). Catalysed by acyl-CoA dehydrogenase: PZB74_16370.
* 5-Phosphoribosylamine <=> 5'-Phosphoribosylglycinamide. ATP + 5-Phosphoribosylamine + Glycine <=> ADP + Orthophosphate + 5'-Phosphoribosylglycinamide (R04144, EC 6.3.4.13). Catalysed by phosphoribosylamine---glycine ligase: purD (PZB74_18565).
* 5'-Phosphoribosylglycinamide <=> 5'-Phosphoribosyl-N-formylglycinamide. 10-Formyltetrahydrofolate + 5'-Phosphoribosylglycinamide <=> Tetrahydrofolate + 5'-Phosphoribosyl-N-formylglycinamide (R04325, EC 2.1.2.2). Catalysed by phosphoribosylglycinamide formyltransferase 1: PZB74_09180.
* 5'-Phosphoribosyl-N-formylglycinamide <=> 2-(Formamido)-N1-(5'-phosphoribosyl)acetamidine. ATP + 5'-Phosphoribosyl-N-formylglycinamide + L-Glutamine + H2O <=> ADP + Orthophosphate + 2-(Formamido)-N1-(5'-phosphoribosyl)acetamidine + L-Glutamate (R04463, EC 6.3.5.3). Catalysed by phosphoribosylformylglycinamidine synthase subunit PurS: purS (PZB74_20325); phosphoribosylformylglycinamidine synthase subunit PurQ / glutaminase: purQ; phosphoribosylformylglycinamidine synthase subunit PurL: purL (PZB74_16070).
* 2-(Formamido)-N1-(5'-phosphoribosyl)acetamidine <=> Aminoimidazole ribotide. ATP + 2-(Formamido)-N1-(5'-phosphoribosyl)acetamidine <=> ADP + Orthophosphate + Aminoimidazole ribotide (R04208, EC 6.3.3.1). Catalysed by phosphoribosylformylglycinamidine cyclo-ligase: PZB74_08800.
* Aminoimidazole ribotide <=> 5-Carboxyamino-1-(5-phospho-D-ribosyl)imidazole. ATP + Aminoimidazole ribotide + HCO3- <=> ADP + Orthophosphate + 5-Carboxyamino-1-(5-phospho-D-ribosyl)imidazole (R07404, EC 6.3.4.18). Catalysed by 5-(carboxyamino)imidazole ribonucleotide synthase: PZB74_07120.
* 5-Carboxyamino-1-(5-phospho-D-ribosyl)imidazole <=> 1-(5-Phospho-D-ribosyl)-5-amino-4-imidazolecarboxylate (R07405, EC 5.4.99.18). Catalysed by 5-(carboxyamino)imidazole ribonucleotide mutase: purE (PZB74_07115).
* 1-(5-Phospho-D-ribosyl)-5-amino-4-imidazolecarboxylate <=> 1-(5'-Phosphoribosyl)-5-amino-4-(N-succinocarboxamide)-imidazole. ATP + 1-(5-Phospho-D-ribosyl)-5-amino-4-imidazolecarboxylate + L-Aspartate <=> ADP + Orthophosphate + 1-(5'-Phosphoribosyl)-5-amino-4-(N-succinocarboxamide)-imidazole (R04591, EC 6.3.2.6). Catalysed by phosphoribosylaminoimidazole-succinocarboxamide synthase: PZB74_10345.
* 1-(5'-Phosphoribosyl)-5-amino-4-(N-succinocarboxamide)-imidazole <=> 1-(5'-Phosphoribosyl)-5-amino-4-imidazolecarboxamide. 1-(5'-Phosphoribosyl)-5-amino-4-(N-succinocarboxamide)-imidazole <=> Fumarate + 1-(5'-Phosphoribosyl)-5-amino-4-imidazolecarboxamide (R04559, EC 4.3.2.2). Catalysed by adenylosuccinate lyase: purB (PZB74_02700).
* 1-(5'-Phosphoribosyl)-5-amino-4-imidazolecarboxamide <=> 1-(5'-Phosphoribosyl)-5-formamido-4-imidazolecarboxamide. 10-Formyltetrahydrofolate + 1-(5'-Phosphoribosyl)-5-amino-4-imidazolecarboxamide <=> Tetrahydrofolate + 1-(5'-Phosphoribosyl)-5-formamido-4-imidazolecarboxamide (R04560, EC 2.1.2.3). Catalysed by phosphoribosylaminoimidazolecarboxamide formyltransferase / IMP cyclohydrolase: purH.
* 2-Octaprenyl-6-methoxy-1,4-benzoquinone <=> 2-Octaprenyl-3-methyl-6-methoxy-1,4-benzoquinone. 2-Octaprenyl-6-methoxy-1,4-benzoquinone + S-Adenosyl-L-methionine <=> 2-Octaprenyl-3-methyl-6-methoxy-1,4-benzoquinone + S-Adenosyl-L-homocysteine (R04990). Catalysed by demethylmenaquinone methyltransferase / 2-methoxy-6-polyprenyl-1,4-benzoquinol methylase: ubiE.
* Very-long-chain acyl-CoA <=> Very-long-chain alpha-carboxyacyl-CoA. ATP + Very-long-chain acyl-CoA + HCO3- <=> ADP + Orthophosphate + Very-long-chain alpha-carboxyacyl-CoA (R13256, EC 6.4.1.-). Catalysed by acetyl-CoA/propionyl-CoA/long-chain acyl-CoA carboxylase, biotin carboxylase, biotin carboxyl carrier protein: PZB74_16375.
* UDP-glucose <=> D-Glucose 1-phosphate. UTP + D-Glucose 1-phosphate <=> Diphosphate + UDP-glucose (R00289, EC 2.7.7.9). Catalysed by UTP--glucose-1-phosphate uridylyltransferase: galU (PZB74_07535).
* D-Fructose <=> D-Fructose 6-phosphate. ATP + D-Fructose <=> ADP + D-Fructose 6-phosphate (R00760, EC 2.7.1.4). Catalysed by fructokinase: PZB74_05735, PZB74_17485.
* UDP-glucose <=> alpha,alpha'-Trehalose 6-phosphate. UDP-glucose + alpha-D-Glucose 6-phosphate <=> UDP + alpha,alpha'-Trehalose 6-phosphate (R02737, EC 2.4.1.15). Catalysed by trehalose 6-phosphate synthase/phosphatase: PZB74_00015.
* alpha,alpha'-Trehalose 6-phosphate <=> alpha,alpha-Trehalose. alpha,alpha'-Trehalose 6-phosphate + H2O <=> alpha,alpha-Trehalose + Orthophosphate (R02778, EC 3.1.3.12). Catalysed by trehalose 6-phosphate phosphatase: otsB (PZB74_19185); trehalose 6-phosphate synthase/phosphatase: PZB74_00015.
* Enzyme N6-(dihydrolipoyl)lysine + NAD+ <=> Enzyme N6-(lipoyl)lysine + NADH + H+ (R07618, EC 1.8.1.4). Catalysed by dihydrolipoyl dehydrogenase: lpdA.

Other genes on the map
* plsX (PZB74_06210): phosphate acyltransferase PlsX [K03621; EC 2.3.1.274]
* PZB74_03170: carbon-nitrogen hydrolase [K12251; EC 3.5.1.53]

Modules complete in this genome
* Lysine biosynthesis, DAP aminotransferase pathway, aspartate => lysine (M00527)
* Valine/isoleucine biosynthesis, pyruvate => valine / 2-oxobutanoate => isoleucine (M00019)
* Tryptophan biosynthesis, chorismate => tryptophan (M00023)
* Threonine biosynthesis, aspartate => homoserine => threonine (M00018)
* Heme biosynthesis, plants and bacteria, glutamate => heme (M00121)
* Leucine biosynthesis, 2-oxoisovalerate => 2-oxoisocaproate (M00432)
* dTDP-L-Rha biosynthesis, Glc-1P => dTDP-L-Rha (M00793)
* Astaxanthin biosynthesis, beta-carotene => astaxanthin (M01044)
* Zeaxanthin biosynthesis, lycopene => beta-carotene => zeaxanthin (M01045)

Related pathways
* Glycolysis / Gluconeogenesis; Citrate cycle (TCA cycle); Pentose phosphate pathway; Ascorbate and aldarate metabolism; Ubiquinone and other terpenoid-quinone biosynthesis; Arginine biosynthesis; Purine metabolism; Alanine, aspartate and glutamate metabolism; Glycine, serine and threonine metabolism; Monobactam biosynthesis; Cysteine and methionine metabolism; Valine, leucine and isoleucine degradation; Valine, leucine and isoleucine biosynthesis; Lysine biosynthesis; Penicillin and cephalosporin biosynthesis; Carbapenem biosynthesis; Histidine metabolism; Tryptophan metabolism; Phenylalanine, tyrosine and tryptophan biosynthesis; Novobiocin biosynthesis; Cyanoamino acid metabolism; Starch and sucrose metabolism; Streptomycin biosynthesis; Polyketide sugar unit biosynthesis; Acarbose and validamycin biosynthesis; Glycerophospholipid metabolism; alpha-Linolenic acid metabolism; Glyoxylate and dicarboxylate metabolism; Butanoate metabolism; Riboflavin metabolism; Pantothenate and CoA biosynthesis; Porphyrin metabolism; Terpenoid backbone biosynthesis; Carotenoid biosynthesis; Biosynthesis of various plant secondary metabolites
